Triacylglycerol Degradation TG(18:3(6Z,9Z,12Z)/20:0/20:0) (SMP0013279, PW014143)

Organism: Arabidopsis thaliana
Category: Metabolic

Reactions and transport:
1. Water + TG(18:3(6Z,9Z,12Z)/20:0/20:0) => DG(18:3(6Z,9Z,12Z)/20:0/0:0) + Arachidic acid + Hydrogen Ion; enzyme: triacylglycerol lipase (SDP1); EC 3.1.1.3
2. DG(18:3(6Z,9Z,12Z)/20:0/0:0) + Water => Gamma-Linolenic acid + MG(0:0/20:0/0:0) + Hydrogen Ion; enzyme: diglyceride lipase (?); EC 3.1.1.34/3.1.1.79
3. MG(0:0/20:0/0:0) => MG(20:0/0:0/0:0); spontaneous
4. Water + MG(20:0/0:0/0:0) => Glycerol + Arachidic acid + Hydrogen Ion; enzyme: acylhydrolase (DSEL); EC 3.1.1.23
5. Glycerol + Adenosine triphosphate <=> Adenosine diphosphate + Hydrogen Ion + Glycerol 3-phosphate; enzyme: glycerol kinase (NHO1); EC 2.7.1.30
6. Transport: Glycerol 3-phosphate [Cytosol] => Glycerol 3-phosphate [Mitochondrial Inner Membrane]; transporter: glycerol 3-phosphate transporter (?)
7. Glycerol 3-phosphate + an electron-transfer quinone => Glycerone phosphate + electron-transfer quinol; enzyme: glycerol-3-phosphate dehydrogenase (SDP6); EC 1.1.5.3

Linked pathways:
diacylglycerol and triacylglycerol biosynthesis via TG(18:3(6Z,9Z,12Z)/20:0/20:0)

Proteins:
glycerol kinase (NHO1, Q9M8L4); acylhydrolase (DSEL, O49523); glycerol 3-phosphate transporter (?, Z0Z000); glycerol-3-phosphate dehydrogenase (SDP6, Q9SS48); diglyceride lipase (?, Z0Z000); triacylglycerol lipase (SDP1, Q9LZA6)

Metabolites:
Adenosine diphosphate; Adenosine triphosphate; Arachidic acid; DG(18:3(6Z,9Z,12Z)/20:0/0:0); Gamma-Linolenic acid; Glycerol; Glycerol 3-phosphate; Glycerone phosphate; Hydrogen Ion; MG(0:0/20:0/0:0); MG(20:0/0:0/0:0); TG(18:3(6Z,9Z,12Z)/20:0/20:0); Water; an electron-transfer quinone; electron-transfer quinol

Summary:
In higher plants, the primary seed storage reserve is triacylglycerol rather than carbohydrates. Thus, triacylglycerol degradation is an important pathway from which plants obtain energy for growth. First, triacylglycerol lipase, an enzyme localized to the oil body (storage vacuole) membrane, catalyzes the conversion of a triglyceride into a 1,2-diglyceride. Second, the predicted enzyme diglyceride lipase (coloured orange in the image) is theorized to catalyze the conversion of a 1,2-diglyceride iinto a 2-acylglycerol. Third, a 2-acylglycerol is spontaneously converted into a 1-monoglyceride. Fourth, acylhydrolase catalyzes the conversion of a 1-monoglyceride into glycerol. Fifth, glycerol kinase catalyzes the conversion of glycerol into glycerol 3-phosphate. Sixth, glycerol-3-phosphate dehydrogenase (coloured dark green in the image), localized to the mitochondrial inner membrane, catalyzes the conversion of glycerol 3-phosphate into glycerone phosphate.

References:
PMID 22303259, PMID 21477884, PMID 14756771, PMID 12586344